Reactions with no subsystem in Lachnoanaerobaculum saburreum DSM 3986
Subsystem of EMBL GEMs Lachnoanaerobaculum saburreum DSM 3986, a genome-scale metabolic model of Lachnoanaerobaculum saburreum DSM 3986. It holds 15 reactions and 12 genes.

1. Alcohol dehydrogenase (butanol) NADP depnedent, EC 1.1.1, 1.1.1.-, 1.1.1.1
   NADP+ + Butanol → Butanal + H+ + NADPH  (cytosol)
   Genes: WP_008750641.1

2. Cystathionine b synthase
   L-Homocysteine + L-Serine → H2O + L Cystathionine  (cytosol)

3. Cystathionine g lyase
   H2O + L Cystathionine → 2-Oxobutanoate + L-Cysteine + Ammonium  (cytosol)
   Genes: WP_008750374.1

4. Cysteine lyase (nadph)
   L-Cysteine + H+ + NADPH → L-Alanine + Hydrogen sulfide + NADP+  (cytosol)
   Genes: WP_008752147.1

5. Biomass reaction
   0.000215957 10-Formyltetrahydrofolate + 0.497466 L-Alanine + 0.000215957 S-Adenosyl-L-methionine + 0.286451 L-Arginine + 0.233442 L-Asparagine + 0.233442 L-Aspartate + 52.4155 ATP + 0.00504062 Calcium + 0.00504062 Chloride + 0.000557809 CoA + 9.68419e-05 Co2+ + 0.129292 CTP + 0.000686609 Cu2+ + 0.0886878 L-Cysteine + 0.0253397 DATP + 0.0261638 DCTP + 0.0261638 DGTP + 0.0253397 DTTP + 0.000215957 FAD + 0.00650293 Fe2+ + 0.00756142 Fe3+ + 0.254849 L-Glutamine + 0.254849 L-Glutamate + 0.59329 Glycine + 0.208303 GTP + 47.0666 H2O + 0.0917461 L-Histidine + 0.281354 L-Isoleucine + 0.189029 Potassium + 0.436303 L-Leucine + 0.332324 L-Lysine + 0.148832 L-Methionine + 0.00840103 Magnesium + 0.000215957 5,10-Methylenetetrahydrofolate + 0.000669178 Mn2+ + 9.68419e-05 Menaquinol 8 + 0.00177318 NAD+ + 0.000432883 NADP+ + 0.179414 L-Phenylalanine + 0.214074 L-Proline + 0.000215957 Pyridoxal 5'-phosphate + 0.000215957 Riboflavin + 0.208977 L-Serine + 0.004201 Sulfate + 0.000215957 5,6,7,8-Tetrahydrofolate + 0.000215957 Thiamine diphosphate + 0.245675 L-Threonine + 0.0550478 L-Tryptophan + 0.133541 L-Tyrosine + 0.0968419 Undecaprenyl-diphospho-N-acetylmuramoyl-(N-acetylglucosamine)-L-ala-D-glu-meso-2,6-diaminopimeloyl-D-ala-D-ala + 0.139553 UTP + 0.409798 L-Valine + 0.000330231 Zinc → 52.2462 ADP + 52.2462 H+ + 52.242 Phosphate + 0.749462 Diphosphate  (cytosol)

6. SCYSSL
   2 Reduced glutathione + S-Sulfo-L-cysteine ⇌ L-Cysteine + Oxidized glutathione + H+ + Sulfite  (cytosol)

7. LL-diaminopimelate aminotransferase, EC 2.6.1.83
   LL-2,6-Diaminoheptanedioate + 2-Oxoglutarate → L-Glutamate + H+ + H2O + 2,3,4,5-Tetrahydrodipicolinate  (cytosol)
   Genes: WP_008751677.1

8. Glutathione peroxidase
   Oxidized glutathione + 2 H2O ⇌ 2 Reduced glutathione + Hydrogen peroxide  (extracellular space)
   Genes: WP_008752534.1

9. 3 hydroxyacyl CoA dehydrogenase  acetoacetyl CoA
   Acetoacetyl-CoA + H+ + NADH ⇌ NAD+ + S 3 Hydroxybutyryl CoA  (cytosol)
   Genes: WP_008750466.1

10. 3 hydroxyacyl CoA dehydratase  3 hydroxybutanoyl CoA
   S 3 Hydroxybutyryl CoA ⇌ Crotonoyl-CoA + H2O  (cytosol)

11. Acetohydroxy acid isomeroreductase, EC 1.1.1.86
   (S)-2-Acetolactate + H+ + NADPH → (R)-2,3-Dihydroxy-3-methylbutanoate + NADP+  (cytosol)
   Genes: WP_008751306.1

12. NADH oxidase, EC 1.6.3.3
   H+ + NADH + O2 → Hydrogen peroxide + NAD+  (cytosol)
   Genes: WP_008750617.1 and WP_008750618.1

13. Phosphoglycerate mutase, EC 5.4.2.12
   3-Phospho-D-glycerate ⇌ D-Glycerate 2-phosphate  (cytosol)
   Genes: WP_040461136.1

14. Ferredoxin : nadp reductase
   H+ + NADH + 2 NADP+ + Ferredoxin (reduced form 4:2) → NAD+ + 2 NADPH + Ferredoxin (oxidized form 4:2)  (cytosol)
   Genes: WP_008751732.1

15. Pyruvate synthase
   CoA + Pyruvate + Ferredoxin (oxidized form 4:2) ⇌ Acetyl-CoA + CO2 + H+ + Ferredoxin (reduced form 4:2)  (cytosol)
   Genes: WP_008751246.1

Genes: WP_008750641.1, WP_008752147.1, WP_008750374.1, WP_008751677.1, WP_008751732.1, WP_008752534.1, WP_008750466.1, WP_008751306.1, WP_008750617.1, WP_008750618.1, WP_040461136.1, WP_008751246.1